One subsystem of The Consensus Genome-Scale Metabolic Model of Yeast (hongzhonglu/digital_cell_course), a genome-scale metabolic model of Saccharomyces cerevisiae S288C: 8 reactions and 10 genes.

- UDP-N-acetyl-alpha-D-glucosamine -> chitin + H+ + UDP in the cytoplasm. chitin synthase (EC 2.4.1.16), encoded by CHS3 [YBR023C] or CHS2 [YBR038W] or CHS1 [YNL192W]. PMID 16408321. KEGG R02335; MetaNetX MNXR107446.
- chitin + H2O <-> N-Acetyl-D-glucosamine in the cytoplasm. [1,4-(N-Acetyl-beta-D-glucosaminyl)]n glycanohydrolase (EC 3.2.1.14), encoded by CTS2 [YDR371W] or CTS1 [YLR286C]. KEGG R01206; MetaNetX MNXR106866. added after new annotation (PR #142)
- alpha-D-glucosamine 1-phosphate <-> alpha-D-glucosamine 6-phosphate in the cytoplasm. phosphoglucosamine mutase (EC 5.4.2.3), encoded by PCM1 [YEL058W]. PMID 8174553. KEGG R02060; MetaNetX MNXR102526.
- alpha-D-glucosamine 6-phosphate + H2O -> ammonium + D-fructose 6-phosphate in the cytoplasm. glucosamine-6-phosphate deaminase, no gene assigned. PMID 369615. MetaNetX MNXR125024.
- acetyl-CoA + alpha-D-glucosamine 6-phosphate -> coenzyme A + H+ + N-acetyl-D-glucosamine 6-phosphate in the cytoplasm. N-acetylglucosamine-6-phosphate synthase (EC 2.3.1.4), encoded by GNA1 [YFL017C]. PMID 9867860. KEGG R02058; MetaNetX MNXR95248. alternative MetaNetX ID MNXR124394 (PR #220) | rxnDirection curated (PR #227)
- N-acetyl-D-glucosamine 6-phosphate <-> N-acetyl-alpha-D-glucosamine 1-phosphate in the cytoplasm. phosphoacetylglucosamine mutase (EC 5.4.2.3), encoded by PCM1 [YEL058W]. PMID 8174553. KEGG R08193; MetaNetX MNXR111765.
- NADH + 2 Ferricytochrome b5 <-> H+ + NAD + 2 Ferrocytochrome b5 in the endoplasmic reticulum membrane. NADH:ferricytochrome-b5 oxidoreductase (EC 1.6.2.2), encoded by CBR1 [YIL043C] or PGA3 [YML125C]. KEGG R00100; MetaNetX MNXR106388. added after new annotation (PR #142)
- NADH + 2 Ferricytochrome b5 <-> H+ + NAD + 2 Ferrocytochrome b5 in the mitochondrion. NADH-cytochrome b5 reductase 1 (EC 1.6.2.2) (Microsomal cytochrome b reductase) (P35), encoded by CBR1 [YIL043C] or MCR1 [YKL150W] or PGA3 [YML125C]. KEGG R00100; MetaNetX MNXR106388. added after new annotation (PR #142)

Genes: CHS3, CHS2, CHS1, GNA1, PCM1, CBR1, PGA3, MCR1, CTS2, CTS1

Subsystem: Amino sugar and nucleotide sugar metabolism